Mismatch repair - Chlamydia trachomatis L1/440/LN
KEGG pathway ctll03430
Organism: Chlamydia trachomatis L1/440/LN (Prokaryotes > Bacteria > Chlamydiota > Chlamydia)
Projected from a reference pathway through KEGG orthologs, so not all of it need apply to this organism.
Class: Genetic Information Processing > Replication and repair

DNA mismatch repair (MMR) is a highly conserved biological pathway that plays a key role in maintaining genomic stability. MMR corrects DNA mismatches generated during DNA replication, thereby preventing mutations from becoming permanent in dividing cells. MMR also suppresses homologous recombination and was recently shown to play a role in DNA damage signaling. Defects in MMR are associated with genome-wide instability, predisposition to certain types of cancer including HNPCC, resistance to certain chemotherapeutic agents, and abnormalities in meiosis and sterility in mammalian systems. The Escherichia coli MMR pathway has been extensively studied and is well characterized. In E. coli, the mismatch-activated MutS-MutL-ATP complex licenses MutH to incise the nearest unmethylated GATC sequence. UvrD and an exonuclease generate a gap. This gap is filled by pol III and DNA ligase. The GATC sites are then methylated by Dam. Several human MMR proteins have been identified based on their homology to E. coli MMR proteins. These include human homologs of MutS and MutL. Although E. coli MutS and MutL proteins are homodimers, human MutS and MutL homologs are heterodimers. The role of hemimethylated dGATC sites as a signal for strand discrimination is not conserved from E. coli to human. Human MMR is presumed to be nick-directed in vivo, and is thought to discriminate daughter and template strands using a strand-specific nick.

## Genes
L1440_00843: DNA mismatch repair protein MutS [K03555]
L1440_00606: DNA mismatch repair protein [K03572]
L1440_00642: DNA-dependent helicase II [K03657; EC 5.6.2.4]
L1440_00341: exodeoxyribonuclease VII large subunit [K03601; EC 3.1.11.6]
L1440_00342: exodeoxyribonuclease VII small subunit [K03602; EC 3.1.11.6]
L1440_00470: ssDNA exonuclease RecJ [K07462; EC 3.1.-.-]
L1440_00046: single-stranded DNA-binding protein [K03111]
L1440_00576: DNA polymerase III subunit alpha [K02337; EC 2.7.7.7]
L1440_00078: DNA polymerase III subunit beta [K02338; EC 2.7.7.7]
L1440_00190: DNA polymerase III subunit delta' [K02343; EC 2.7.7.7]
L1440_00347: DNA polymerase III subunits gamma and tau [K02343; EC 2.7.7.7]
L1440_00049: hypothetical protein [K02340; EC 2.7.7.7]
L1440_00566: DNA polymerase III subunit epsilon [K02342; EC 2.7.7.7]
L1440_00268: DNA polymerase III subunit epsilon [K02342; EC 2.7.7.7]
L1440_00150: NAD-dependent DNA ligase LigA [K01972; EC 6.5.1.2]
